model_updatedBiggDatabase (BioSystemsUM/bit-analysis): Reactions with no subsystem (part 1 of 4)
Organism: an organism or community that the file does not name
505 reactions and 250 genes.

- sl26da c N-Succinyl-LL-2,6-diaminoheptanedioate + h2o c H2O H2O -> 26dap LL c LL-2,6-Diaminoheptanedioate + succ c Succinate in the cytosol. h2o c+sl26da c→26dap LL c+succ c (EC 3.5.1.18), encoded by WP_014621650.
- akg c 2-Oxoglutarate + 26dap LL c LL-2,6-Diaminoheptanedioate <-> h c H+ + thdp c 2,3,4,5-Tetrahydrodipicolinate + glu L c L-Glutamate + h2o c H2O H2O in the cytosol. 26dap LL c+akg c⇌glu L c+h c+h2o c+thdp c (EC 2.6.1.83), encoded by WP_014621227.
- glu D c D-Glutamate <-> glu L c L-Glutamate in the cytosol. glu D c⇌glu L c (EC 5.1.1.3), encoded by WP_002949483.
- glu L c L-Glutamate + nad c Nicotinamide adenine dinucleotide + h2o c H2O H2O -> akg c 2-Oxoglutarate + h c H+ + nadh c Nicotinamide adenine dinucleotide - reduced + nh4 c Ammonium in the cytosol. glu L c+h2o c+nad c→akg c+h c+nadh c+nh4 c (EC 1.4.1.3, 1.4.1.4, 1.4.1.2), encoded by WP_011680803.
- akg c 2-Oxoglutarate + 2 h c H+ + 24dab c L-2,4-Diaminobutanoate -> glu L c L-Glutamate + aspsa c L-Aspartate 4-semialdehyde in the cytosol. akg c+2.0h c+24dab c→aspsa c+glu L c (EC 2.6.1.76), encoded by WP_011680827.
- hom L c L-Homoserine + nadp c Nicotinamide adenine dinucleotide phosphate <-> h c H+ + nadph c Nicotinamide adenine dinucleotide phosphate - reduced + aspsa c L-Aspartate 4-semialdehyde in the cytosol. hom L c+nadp c⇌aspsa c+h c+nadph c (EC 1.1.1.3), encoded by WP_014621231.
- h c H+ + nadh c Nicotinamide adenine dinucleotide - reduced + aspsa c L-Aspartate 4-semialdehyde <-> hom L c L-Homoserine + nad c Nicotinamide adenine dinucleotide in the cytosol. aspsa c+h c+nadh c⇌hom L c+nad c (EC 1.1.1.3), encoded by WP_014621231.
- hom L c L-Homoserine + atp c ATP C10H12N5O13P3 -> adp c ADP C10H12N5O10P2 + h c H+ + phom c O-Phospho-L-homoserine in the cytosol. atp c+hom L c→adp c+h c+phom c (EC 2.7.1.39), encoded by WP_011680830.
- 34dhmald c 3,4-Dihydroxymandelaldehyde + h c H+ + nadh c Nicotinamide adenine dinucleotide - reduced <-> nad c Nicotinamide adenine dinucleotide + 34dhoxpeg c 3,4-Dihydroxyphenylethyleneglycol in the cytosol. h c+nadh c+34dhmald c⇌nad c+34dhoxpeg c (EC 1.1.1.1), encoded by WP_011681096.
- nad c Nicotinamide adenine dinucleotide + h2o c H2O H2O + im4act c Imidazole-4-acetaldehyde -> 2 h c H+ + nadh c Nicotinamide adenine dinucleotide - reduced + im4ac c Imidazole-4-acetate in the cytosol. h2o c+nad c+im4act c→2.0h c+nadh c+im4ac c (EC 1.2.1.3), encoded by WP_002951091.
- h c H+ + nadh c Nicotinamide adenine dinucleotide - reduced + but2eACP c But-2-enoyl-[acyl-carrier protein] -> nad c Nicotinamide adenine dinucleotide + butACP c Butyryl-ACP (n-C4:0ACP) in the cytosol. but2eACP c+h c+nadh c→butACP c+nad c, encoded by WP_011680780.
- h c H+ + malACP c Malonyl-[acyl-carrier protein] + butACP c Butyryl-ACP (n-C4:0ACP) -> 3ohexACP c 3-Oxohexanoyl-[acyl-carrier protein] + co2 c CO2 CO2 + ACP c Acyl carrier protein in the cytosol. butACP c+h c+malACP c→3ohexACP c+ACP c+co2 c (EC 2.3.1.86), encoded by WP_011680782.
- 3ohexACP c 3-Oxohexanoyl-[acyl-carrier protein] + h c H+ + nadph c Nicotinamide adenine dinucleotide phosphate - reduced <-> nadp c Nicotinamide adenine dinucleotide phosphate + 3hhexACP c (R)-3-Hydroxyhexanoyl-[acyl-carrier protein] in the cytosol. 3ohexACP c+h c+nadph c⇌3hhexACP c+nadp c (EC 1.1.1.100, 2.3.1.86, 2.3.1.85), encoded by WP_002949780.
- 3hhexACP c (R)-3-Hydroxyhexanoyl-[acyl-carrier protein] -> h2o c H2O H2O + thex2eACP c Trans-Hex-2-enoyl-[acyl-carrier protein] in the cytosol. 3hhexACP c→h2o c+thex2eACP c (EC 2.3.1.86, 2.3.1.85, 4.2.1.59, 4.2.1.58), encoded by WP_002885470.
- h c H+ + nadh c Nicotinamide adenine dinucleotide - reduced + thex2eACP c Trans-Hex-2-enoyl-[acyl-carrier protein] -> nad c Nicotinamide adenine dinucleotide + hexACP c Hexanoyl-ACP (n-C6:0ACP) in the cytosol. h c+nadh c+thex2eACP c→hexACP c+nad c, encoded by WP_011680780.
- h c H+ + malACP c Malonyl-[acyl-carrier protein] + hexACP c Hexanoyl-ACP (n-C6:0ACP) -> co2 c CO2 CO2 + ACP c Acyl carrier protein + 3ooctACP c 3-Oxooctanoyl-[acyl-carrier protein] in the cytosol. h c+hexACP c+malACP c→3ooctACP c+ACP c+co2 c (EC 2.3.1.86), encoded by WP_011680782.
- h c H+ + nadph c Nicotinamide adenine dinucleotide phosphate - reduced + 3ooctACP c 3-Oxooctanoyl-[acyl-carrier protein] <-> 3hoctACP c (R)-3-Hydroxyoctanoyl-[acyl-carrier protein] + nadp c Nicotinamide adenine dinucleotide phosphate in the cytosol. 3ooctACP c+h c+nadph c⇌3hoctACP c+nadp c (EC 1.1.1.100, 2.3.1.86, 2.3.1.85), encoded by WP_002949780.
- 3hoctACP c (R)-3-Hydroxyoctanoyl-[acyl-carrier protein] -> toct2eACP c Trans-Oct-2-enoyl-[acyl-carrier protein] + h2o c H2O H2O in the cytosol. 3hoctACP c→h2o c+toct2eACP c (EC 2.3.1.86, 2.3.1.85, 4.2.1.59, 4.2.1.58, 4.2.1.61), encoded by WP_002885470.
- h c H+ + nadh c Nicotinamide adenine dinucleotide - reduced + toct2eACP c Trans-Oct-2-enoyl-[acyl-carrier protein] -> ocACP c Octanoyl-ACP (n-C8:0ACP) + nad c Nicotinamide adenine dinucleotide in the cytosol. h c+nadh c+toct2eACP c→nad c+ocACP c, encoded by WP_011680780.
- tartr__M_c_Meso Tartaric acid C4H4O6 + nad c Nicotinamide adenine dinucleotide <-> h c H+ + nadh c Nicotinamide adenine dinucleotide - reduced + oxglyc_c_Oxaloglycolate C4H2O6 in the cytosol. nad c+tartr M c⇌h c+nadh c+oxglyc c (EC 1.1.1.93), encoded by WP_014621727 or WP_011681247.
- h c H+ + nadh c Nicotinamide adenine dinucleotide - reduced + ipdp c Isopentenyl diphosphate + f420 2 c Coenzyme ferredoxin 420-2 (oxidized) -> nad c Nicotinamide adenine dinucleotide + dmpp c Dimethylallyl diphosphate + f420 2h2 c Coenzyme ferredoxin 420-2 (reduced) in the cytosol. h c+ipdp c+nadh c+f420 2 c→dmpp c+nad c+f420 2h2 c, encoded by WP_011680889.
- dmpp c Dimethylallyl diphosphate + ipdp c Isopentenyl diphosphate -> grdp c Geranyl diphosphate + ppi c Diphosphate in the cytosol. dmpp c+ipdp c→grdp c+ppi c (EC 2.5.1.1), encoded by WP_011681253.
- grdp c Geranyl diphosphate + ipdp c Isopentenyl diphosphate -> ppi c Diphosphate + frdp c Farnesyl diphosphate in the cytosol. grdp c+ipdp c→frdp c+ppi c (EC 2.5.1.10), encoded by WP_011681253 or WP_002949314.
- frdp c Farnesyl diphosphate + 8 ipdp c Isopentenyl diphosphate -> 8 ppi c Diphosphate + udcpdp c Undecaprenyl diphosphate in the cytosol. frdp c+8.0ipdp c→8.0ppi c+udcpdp c (EC 2.5.1.31), encoded by WP_002949314.
- h c H+ + nicrnt c Nicotinate D-ribonucleotide + atp c ATP C10H12N5O13P3 <-> dnad c Deamino-NAD+ + ppi c Diphosphate in the cytosol. atp c+h c+nicrnt c⇌dnad c+ppi c (EC 2.7.7.18, 2.7.7.1), encoded by WP_002951698.
- dnad c Deamino-NAD+ + atp c ATP C10H12N5O13P3 + nh4 c Ammonium -> amp c AMP C10H12N5O7P + h c H+ + nad c Nicotinamide adenine dinucleotide + ppi c Diphosphate in the cytosol. atp c+dnad c+nh4 c→amp c+h c+nad c+ppi c (EC 6.3.5.1, 6.3.1.5), encoded by WP_002949400.
- h c H+ + nadh c Nicotinamide adenine dinucleotide - reduced + t3c9palmeACP c Trans-3-cis-9-palmitoleoyl-[acyl-carrier protein] -> hdeACP c Cis-hexadec-9-enoyl-[acyl-carrier protein] (n-C16:1) + nad c Nicotinamide adenine dinucleotide in the cytosol. h c+nadh c+t3c9palmeACP c→hdeACP c+nad c (EC 1.3.1.9), encoded by WP_011680780.
- hdeACP c Cis-hexadec-9-enoyl-[acyl-carrier protein] (n-C16:1) + glyc3p c Glycerol 3-phosphate -> 1hdec9eg3p c 1-hexadec-9-enoyl-sn-glycerol 3-phosphate + ACP c Acyl carrier protein in the cytosol. glyc3p c+hdeACP c→1hdec9eg3p c+ACP c (EC 2.3.1.15), encoded by WP_011680588.
- ACP c Acyl carrier protein + ppcoa c Propanoyl-CoA -> propacp c Propanoyl-ACP + coa c Coenzyme A in the cytosol. ACP c+ppcoa c→coa c+propacp c, encoded by WP_011681258 or WP_002949780.
- S gtrdhdlp c S-Glutaryldihydrolipoamide + coa c Coenzyme A <-> dhlam_c_Dihydrolipoamide C8H17NOS2 + glutcoa c Glutaryl-CoA mitochondria in the cytosol. coa c+S gtrdhdlp c⇌dhlam c+glutcoa c (EC 2.3.1.61), encoded by WP_014621593.
- dhlam_c_Dihydrolipoamide C8H17NOS2 + nad c Nicotinamide adenine dinucleotide -> h c H+ + nadh c Nicotinamide adenine dinucleotide - reduced + lpam_c_Lipoamide C8H15NOS2 in the cytosol. nad c+dhlam c→h c+nadh c+lpam c (EC 1.8.1.4), encoded by WP_011227227 or WP_014621191 or WP_014608095.
- h c H+ + nadph c Nicotinamide adenine dinucleotide phosphate - reduced + gthox c Oxidized glutathione -> nadp c Nicotinamide adenine dinucleotide phosphate + 2 gthrd c Reduced glutathione in the cytosol. gthox c+h c+nadph c→2.0gthrd c+nadp c (EC 1.8.1.7), encoded by WP_014621191 or WP_014608095.
- mthgxl c Methylglyoxal + gthrd c Reduced glutathione -> lgt S c (R)-S-Lactoylglutathione in the cytosol. gthrd c+mthgxl c→lgt S c (EC 4.4.1.5), encoded by WP_002951541.
- nadp c Nicotinamide adenine dinucleotide phosphate + glyc3p c Glycerol 3-phosphate <-> h c H+ + nadph c Nicotinamide adenine dinucleotide phosphate - reduced + dhap c Dihydroxyacetone phosphate in the cytosol. glyc3p c+nadp c⇌dhap c+h c+nadph c (EC 1.1.1.94), encoded by WP_011226601.
- f1p c D-Fructose 1-phosphate <-> glyald c D-Glyceraldehyde + dhap c Dihydroxyacetone phosphate in the cytosol. f1p c⇌dhap c+glyald c (EC 4.1.2.13), encoded by WP_014608782.
- dhap c Dihydroxyacetone phosphate <-> g3p c Glyceraldehyde 3-phosphate in the cytosol. dhap c⇌g3p c (EC 5.3.1.1), encoded by WP_002946314.
- r5p c Alpha-D-Ribose 5-phosphate + xu5p D c D-Xylulose 5-phosphate <-> g3p c Glyceraldehyde 3-phosphate + s7p c Sedoheptulose 7-phosphate in the cytosol. r5p c+xu5p D c⇌g3p c+s7p c (EC 2.2.1.1), encoded by WP_011680734.
- pi c Phosphate + g3p c Glyceraldehyde 3-phosphate + nad c Nicotinamide adenine dinucleotide <-> 13dpg c 3-Phospho-D-glyceroyl phosphate + h c H+ + nadh c Nicotinamide adenine dinucleotide - reduced in the cytosol. g3p c+nad c+pi c⇌13dpg c+h c+nadh c (EC 1.2.1.59, 1.2.1.12), encoded by WP_014621967.
- 3pg c 3-Phospho-D-glycerate + atp c ATP C10H12N5O13P3 <-> 13dpg c 3-Phospho-D-glyceroyl phosphate + adp c ADP C10H12N5O10P2 in the cytosol. 3pg c+atp c⇌13dpg c+adp c (EC 2.7.2.3), encoded by WP_011681644.
- h c H+ + nadh c Nicotinamide adenine dinucleotide - reduced + oaa c Oxaloacetate -> nad c Nicotinamide adenine dinucleotide + mal L c L-Malate in the cytosol. h c+nadh c+oaa c→mal L c+nad c (EC 1.1.1.299, 1.1.1.37), encoded by WP_014621369 or WP_014621732.
- nadp c Nicotinamide adenine dinucleotide phosphate + mal L c L-Malate <-> h c H+ + nadph c Nicotinamide adenine dinucleotide phosphate - reduced + oaa c Oxaloacetate in the cytosol. mal L c+nadp c⇌h c+nadph c+oaa c (EC 1.1.1.299, 1.1.1.82), encoded by WP_014621369 or WP_014621732.
- 2 h c H+ + nadh c Nicotinamide adenine dinucleotide - reduced + mlthf c 5,10-Methylenetetrahydrofolate -> nad c Nicotinamide adenine dinucleotide + 5mthf c 5-Methyltetrahydrofolate in the cytosol. 2.0h c+mlthf c+nadh c→5mthf c+nad c (EC 1.5.1.20), encoded by WP_014621437.
- 6 fad c Flavin adenine dinucleotide oxidized + 6 nad c Nicotinamide adenine dinucleotide + tetdecacid c Tetradecanoic acid + atp c ATP C10H12N5O13P3 + 7 coa c Coenzyme A -> amp c AMP C10H12N5O7P + 7 accoa c Acetyl-CoA + 6 nadh c Nicotinamide adenine dinucleotide - reduced + ppi c Diphosphate + 6 fadh2 c Flavin adenine dinucleotide reduced in the cytosol. atp c+7.0coa c+6.0fad c+6.0nad c+tetdecacid c→7.0accoa c+amp c+6.0fadh2 c+6.0nadh c+ppi c, encoded by WP_002949770.
- accoa c Acetyl-CoA + atp c ATP C10H12N5O13P3 + hco3 c Bicarbonate -> pi c Phosphate + adp c ADP C10H12N5O10P2 + h c H+ + malcoa c Malonyl CoA C24H33N7O19P3S in the cytosol. accoa c+atp c+hco3 c→adp c+h c+malcoa c+pi c (EC 6.4.1.2), encoded by (WP_002949788 and WP_014608000) or WP_002949788.
- h c H+ + ctp c CTP C9H12N3O14P3 + pa160 c 1,2-dihexadecanoyl-sn-glycerol 3-phosphate -> cdpdhdecg c CDP-1,2-dihexadecanoylglycerol + ppi c Diphosphate in the cytosol. ctp c+h c+pa160 c→cdpdhdecg c+ppi c (EC 2.7.7.41), encoded by WP_014608181.
- cdpdhdecg c CDP-1,2-dihexadecanoylglycerol + glyc3p c Glycerol 3-phosphate -> h c H+ + cmp c CMP C9H12N3O8P + pgp160 c Phosphatidylglycerophosphate (dihexadecanoyl, n-C16:0) in the cytosol. cdpdhdecg c+glyc3p c→cmp c+h c+pgp160 c (EC 2.7.8.5), encoded by WP_002947777.
- cmp c CMP C9H12N3O8P + atp c ATP C10H12N5O13P3 <-> adp c ADP C10H12N5O10P2 + cdp c CDP C9H12N3O11P2 in the cytosol. atp c+cmp c⇌adp c+cdp c (EC 2.7.4.25, 2.7.4.14), encoded by WP_014621653.
- cdp c CDP C9H12N3O11P2 + atp c ATP C10H12N5O13P3 <-> adp c ADP C10H12N5O10P2 + ctp c CTP C9H12N3O14P3 in the cytosol. atp c+cdp c⇌adp c+ctp c (EC 2.7.4.6), encoded by WP_002947909.
- h c H+ + ctp c CTP C9H12N3O14P3 + pa180 c 1,2-dioctadecanoyl-sn-glycerol 3-phosphate -> ppi c Diphosphate + cdpdodecg c CDP-1,2-dioctadecanoylglycerol in the cytosol. ctp c+h c+pa180 c→cdpdodecg c+ppi c (EC 2.7.7.41), encoded by WP_014608181.
- glyc3p c Glycerol 3-phosphate + cdpdodecg c CDP-1,2-dioctadecanoylglycerol -> h c H+ + cmp c CMP C9H12N3O8P + pgp180 c Phosphatidylglycerophosphate (dioctadecanoyl, n-C18:0) in the cytosol. cdpdodecg c+glyc3p c→cmp c+h c+pgp180 c (EC 2.7.8.5), encoded by WP_002947777.
- tdec2eACP c Trans-Dec-2-enoyl-[acyl-carrier protein] + h c H+ + nadh c Nicotinamide adenine dinucleotide - reduced -> nad c Nicotinamide adenine dinucleotide + dcaACP c Decanoyl-ACP (n-C10:0ACP) in the cytosol. h c+nadh c+tdec2eACP c→dcaACP c+nad c, encoded by WP_011680780.
- h c H+ + malACP c Malonyl-[acyl-carrier protein] + dcaACP c Decanoyl-ACP (n-C10:0ACP) -> co2 c CO2 CO2 + ACP c Acyl carrier protein + 3oddecACP c 3-Oxododecanoyl-[acyl-carrier protein] in the cytosol. dcaACP c+h c+malACP c→3oddecACP c+ACP c+co2 c (EC 2.3.1.86), encoded by WP_011680782.
- h c H+ + nadph c Nicotinamide adenine dinucleotide phosphate - reduced + 3oddecACP c 3-Oxododecanoyl-[acyl-carrier protein] <-> nadp c Nicotinamide adenine dinucleotide phosphate + 3hddecACP c (R)-3-Hydroxydodecanoyl-[acyl-carrier protein] in the cytosol. 3oddecACP c+h c+nadph c⇌3hddecACP c+nadp c (EC 1.1.1.100, 2.3.1.86, 2.3.1.85), encoded by WP_002949780.
- 3hddecACP c (R)-3-Hydroxydodecanoyl-[acyl-carrier protein] -> tddec2eACP c Trans-Dodec-2-enoyl-[acyl-carrier protein] + h2o c H2O H2O in the cytosol. 3hddecACP c→h2o c+tddec2eACP c (EC 2.3.1.86, 2.3.1.85, 4.2.1.59, 4.2.1.58, 4.2.1.60, 4.2.1.61), encoded by WP_002885470.
- h c H+ + nadh c Nicotinamide adenine dinucleotide - reduced + tddec2eACP c Trans-Dodec-2-enoyl-[acyl-carrier protein] -> nad c Nicotinamide adenine dinucleotide + ddcaACP c Dodecanoyl-ACP (n-C12:0ACP) in the cytosol. h c+nadh c+tddec2eACP c→ddcaACP c+nad c, encoded by WP_011680780.
- glyc3p c Glycerol 3-phosphate + ddcaACP c Dodecanoyl-ACP (n-C12:0ACP) -> 1ddecg3p c 1-dodecanoyl-sn-glycerol 3-phosphate + ACP c Acyl carrier protein in the cytosol. ddcaACP c+glyc3p c→1ddecg3p c+ACP c (EC 2.3.1.15), encoded by WP_011680588.
- accoa c Acetyl-CoA + ACP c Acyl carrier protein <-> acACP c Acetyl-ACP + coa c Coenzyme A in the cytosol. ACP c+accoa c⇌acACP c+coa c (EC 2.3.1.180, 2.3.1.179, 2.3.1.86, 2.3.1.85, 2.3.1.41, 2.3.1.38), encoded by WP_002949773.
- 14 nadph c Nicotinamide adenine dinucleotide phosphate - reduced + 7 malACP c Malonyl-[acyl-carrier protein] + acACP c Acetyl-ACP -> 7 co2 c CO2 CO2 + hexacp c Hexanoyl acyl carrier protein + 7 ACP c Acyl carrier protein + 14 nadp c Nicotinamide adenine dinucleotide phosphate in the cytosol. acACP c+7.0malACP c+14.0nadph c→7.0ACP c+7.0co2 c+14.0nadp c+hexacp c, encoded by WP_011681258 or WP_002949780.
- ACP c Acyl carrier protein + malcoa c Malonyl CoA C24H33N7O19P3S <-> malACP c Malonyl-[acyl-carrier protein] + coa c Coenzyme A in the cytosol. ACP c+malcoa c⇌coa c+malACP c (EC 2.3.1.86, 2.3.1.85, 2.3.1.39), encoded by WP_014621184.
- pi c Phosphate + accoa c Acetyl-CoA <-> actp c Acetyl phosphate + coa c Coenzyme A in the cytosol. accoa c+pi c⇌actp c+coa c (EC 2.3.1.8), encoded by WP_024703942.
- ac c Acetate + atp c ATP C10H12N5O13P3 <-> adp c ADP C10H12N5O10P2 + actp c Acetyl phosphate in the cytosol. ac c+atp c⇌actp c+adp c (EC 2.7.2.1, 2.7.2.15), encoded by WP_014622001.
- pheacgly c Phenylacetylglycine + coa c Coenzyme A <-> gly c Glycine + phaccoa c Phenylacetyl-CoA in the cytosol. coa c+pheacgly c⇌gly c+phaccoa c, encoded by WP_014608655.
- bgly c N-Benzoylglycine + h2o c H2O H2O <-> gly c Glycine + bz c Benzoate in the cytosol. h2o c+bgly c⇌gly c+bz c (EC 3.5.1.32), encoded by WP_014621327.
- gly c Glycine + pram c 5-Phospho-beta-D-ribosylamine + atp c ATP C10H12N5O13P3 <-> pi c Phosphate + adp c ADP C10H12N5O10P2 + h c H+ + gar c N1-(5-Phospho-D-ribosyl)glycinamide in the cytosol. atp c+gly c+pram c⇌adp c+gar c+h c+pi c (EC 6.3.4.13), encoded by WP_011225269.
- gar c N1-(5-Phospho-D-ribosyl)glycinamide + 10fthf c 10-Formyltetrahydrofolate <-> h c H+ + thf c 5,6,7,8-Tetrahydrofolate + fgam c N2-Formyl-N1-(5-phospho-D-ribosyl)glycinamide in the cytosol. 10fthf c+gar c⇌fgam c+h c+thf c (EC 2.1.2.2), encoded by WP_011225263.
- atp c ATP C10H12N5O13P3 + fgam c N2-Formyl-N1-(5-phospho-D-ribosyl)glycinamide + h2o c H2O H2O + gln L c L-Glutamine -> pi c Phosphate + adp c ADP C10H12N5O10P2 + fpram c 2-(Formamido)-N1-(5-phospho-D-ribosyl)acetamidine + h c H+ + glu L c L-Glutamate in the cytosol. atp c+fgam c+gln L c+h2o c→adp c+fpram c+glu L c+h c+pi c (EC 6.3.5.3), encoded by WP_014621007.
- fpram c 2-(Formamido)-N1-(5-phospho-D-ribosyl)acetamidine + atp c ATP C10H12N5O13P3 -> pi c Phosphate + adp c ADP C10H12N5O10P2 + 2 h c H+ + air c 5-amino-1-(5-phospho-D-ribosyl)imidazole in the cytosol. atp c+fpram c→adp c+air c+2.0h c+pi c (EC 6.3.3.1), encoded by WP_011680592.
- co2 c CO2 CO2 + air c 5-amino-1-(5-phospho-D-ribosyl)imidazole <-> h c H+ + 5aizc c 5-amino-1-(5-phospho-D-ribosyl)imidazole-4-carboxylate in the cytosol. air c+co2 c⇌5aizc c+h c (EC 4.1.1.21), encoded by WP_002948169.
- 5aizc c 5-amino-1-(5-phospho-D-ribosyl)imidazole-4-carboxylate + asp L c L-Aspartate + atp c ATP C10H12N5O13P3 -> pi c Phosphate + adp c ADP C10H12N5O10P2 + h c H+ + 25aics c (S)-2-[5-Amino-1-(5-phospho-D-ribosyl)imidazole-4-carboxamido]succinate in the cytosol. 5aizc c+asp L c+atp c→25aics c+adp c+h c+pi c (EC 6.3.2.6), encoded by WP_011680589.
- 25aics c (S)-2-[5-Amino-1-(5-phospho-D-ribosyl)imidazole-4-carboxamido]succinate <-> aicar c 5-Amino-1-(5-Phospho-D-ribosyl)imidazole-4-carboxamide + fum c Fumarate in the cytosol. 25aics c⇌aicar c+fum c (EC 4.3.2.2), encoded by WP_002948159.
- aicar c 5-Amino-1-(5-Phospho-D-ribosyl)imidazole-4-carboxamide + 10fthf c 10-Formyltetrahydrofolate <-> thf c 5,6,7,8-Tetrahydrofolate + fprica c 5-Formamido-1-(5-phospho-D-ribosyl)imidazole-4-carboxamide in the cytosol. 10fthf c+aicar c⇌fprica c+thf c (EC 2.1.2.3), encoded by WP_011680593.
- imp c IMP C10H11N4O8P + h2o c H2O H2O <-> fprica c 5-Formamido-1-(5-phospho-D-ribosyl)imidazole-4-carboxamide in the cytosol. h2o c+imp c⇌fprica c (EC 3.5.4.10, 2.1.2.3), encoded by WP_011680593.
- glu L c L-Glutamate + thf c 5,6,7,8-Tetrahydrofolate + atp c ATP C10H12N5O13P3 <-> pi c Phosphate + adp c ADP C10H12N5O10P2 + h c H+ + thfglu c Tetrahydrofolyl Glu 2 C24H27N8O9 in the cytosol. atp c+glu L c+thf c⇌adp c+h c+pi c+thfglu c (EC 6.3.2.17), encoded by WP_014621855 or WP_014608016.
- h c H+ + malACP c Malonyl-[acyl-carrier protein] + cddec5eACP c Cis-dodec-5-enoyl-[acyl-carrier protein] (n-C12:1) -> co2 c CO2 CO2 + ACP c Acyl carrier protein + 3ocmrs7eACP c 3-oxo-cis-myristol-7-eoyl-[acyl-carrier protein] in the cytosol. cddec5eACP c+h c+malACP c→3ocmrs7eACP c+ACP c+co2 c (EC 2.3.1.41), encoded by WP_011680782.
- h c H+ + nadph c Nicotinamide adenine dinucleotide phosphate - reduced + 3ocmrs7eACP c 3-oxo-cis-myristol-7-eoyl-[acyl-carrier protein] -> 3hcmrs7eACP c (R)-3-hydroxy-cis-myristol-7-eoyl-[acyl-carrier protein] + nadp c Nicotinamide adenine dinucleotide phosphate in the cytosol. 3ocmrs7eACP c+h c+nadph c→3hcmrs7eACP c+nadp c (EC 1.1.1.100), encoded by WP_002949780.
- 3hcmrs7eACP c (R)-3-hydroxy-cis-myristol-7-eoyl-[acyl-carrier protein] -> t3c7mrseACP c Trans-3-cis-7-myristoleoyl-[acyl-carrier protein] + h2o c H2O H2O in the cytosol. 3hcmrs7eACP c→h2o c+t3c7mrseACP c (EC 4.2.1.61), encoded by WP_002885470.
- h c H+ + nadh c Nicotinamide adenine dinucleotide - reduced + t3c7mrseACP c Trans-3-cis-7-myristoleoyl-[acyl-carrier protein] -> tdeACP c Cis-tetradec-7-enoyl-[acyl-carrier protein] (n-C14:1) + nad c Nicotinamide adenine dinucleotide in the cytosol. h c+nadh c+t3c7mrseACP c→nad c+tdeACP c (EC 1.3.1.9), encoded by WP_011680780.
- mlthf c 5,10-Methylenetetrahydrofolate + nad c Nicotinamide adenine dinucleotide -> nadh c Nicotinamide adenine dinucleotide - reduced + methf c 5,10-Methenyltetrahydrofolate in the cytosol. mlthf c+nad c→methf c+nadh c (EC 1.5.1.15), encoded by WP_014621350.
- nadp c Nicotinamide adenine dinucleotide phosphate + mlthf c 5,10-Methylenetetrahydrofolate <-> nadph c Nicotinamide adenine dinucleotide phosphate - reduced + methf c 5,10-Methenyltetrahydrofolate in the cytosol. mlthf c+nadp c⇌methf c+nadph c (EC 1.5.1.5), encoded by WP_014621350.
- h2o c H2O H2O + methf c 5,10-Methenyltetrahydrofolate <-> h c H+ + 10fthf c 10-Formyltetrahydrofolate in the cytosol. h2o c+methf c⇌10fthf c+h c (EC 3.5.4.9, 1.5.1.15), encoded by WP_014621350.
- mettrna c L-Methionyl-tRNA (Met) + 10fthf c 10-Formyltetrahydrofolate -> h c H+ + thf c 5,6,7,8-Tetrahydrofolate + fmettrna c N-Formylmethionyl-tRNA in the cytosol. 10fthf c+mettrna c→fmettrna c+h c+thf c (EC 2.1.2.9), encoded by WP_014608534.
- 2 h c H+ + 2 nadph c Nicotinamide adenine dinucleotide phosphate - reduced + fol c Folate -> 2 nadp c Nicotinamide adenine dinucleotide phosphate + thf c 5,6,7,8-Tetrahydrofolate in the cytosol. 2.0h c+2.0nadph c+fol c→2.0nadp c+thf c (EC 1.5.1.3), encoded by WP_014621336.
- glu L c L-Glutamate + nadp c Nicotinamide adenine dinucleotide phosphate + h2o c H2O H2O <-> akg c 2-Oxoglutarate + h c H+ + nadph c Nicotinamide adenine dinucleotide phosphate - reduced + nh4 c Ammonium in the cytosol. glu L c+h2o c+nadp c⇌akg c+h c+nadph c+nh4 c (EC 1.4.1.13, 1.4.1.3, 1.4.1.4), encoded by WP_011680803.
- akg c 2-Oxoglutarate + ptrc c Putrescine -> glu L c L-Glutamate + 4abutn c 4-Aminobutanal in the cytosol. akg c+ptrc c→4abutn c+glu L c (EC 2.6.1.29, 2.6.1.82), encoded by WP_011680827.
- nadp c Nicotinamide adenine dinucleotide phosphate + 4abutn c 4-Aminobutanal + h2o c H2O H2O <-> 4abut c 4-Aminobutanoate + 2 h c H+ + nadph c Nicotinamide adenine dinucleotide phosphate - reduced in the cytosol. 4abutn c+h2o c+nadp c⇌4abut c+2.0h c+nadph c (EC 1.2.1.3), encoded by WP_002951091.
- 4abut c 4-Aminobutanoate + akg c 2-Oxoglutarate -> sucsal c Succinic semialdehyde + glu L c L-Glutamate in the cytosol. 4abut c+akg c→glu L c+sucsal c (EC 2.6.1.19), encoded by WP_011680827.
- akg c 2-Oxoglutarate + leu L c L-Leucine <-> glu L c L-Glutamate + 4mop c 4-Methyl-2-oxopentanoate in the cytosol. akg c+leu L c⇌4mop c+glu L c (EC 2.6.1.6, 2.6.1.42, 2.6.1.67), encoded by WP_014621339.
- akg c 2-Oxoglutarate + Lcyst c L-Cysteate <-> ac c Acetate + glu L c L-Glutamate in the cytosol. akg c+Lcyst c⇌ac c+glu L c, encoded by WP_011680586 or WP_014621227 or WP_014621460 or WP_011226456.
- achms c O Acetyl L homoserine C6H11NO4 + h2s c Hydrogen sulfide <-> ac c Acetate + hcys L c L-Homocysteine in the cytosol. h2s c+achms c⇌ac c+hcys L c, encoded by WP_011681066 or WP_002946733 or WP_014621566.
- tsul c Thiosulfate + achms c O Acetyl L homoserine C6H11NO4 + trdrd c Reduced thioredoxin <-> ac c Acetate + h c H+ + hcys L c L-Homocysteine + trdox c Oxidized thioredoxin + so3 c Sulfite in the cytosol. trdrd c+tsul c+achms c⇌ac c+h c+hcys L c+so3 c+trdox c, encoded by WP_011681066 or WP_002946733 or WP_014621566.
- h c H+ + nadh c Nicotinamide adenine dinucleotide - reduced + t3c5ddeceACP c Trans-3-cis-5-dodecenoyl-[acyl-carrier protein] -> nad c Nicotinamide adenine dinucleotide + cddec5eACP c Cis-dodec-5-enoyl-[acyl-carrier protein] (n-C12:1) in the cytosol. h c+nadh c+t3c5ddeceACP c→cddec5eACP c+nad c (EC 1.3.1.9), encoded by WP_011680780.
- 3c2hmp c 3-Carboxy-2-hydroxy-4-methylpentanoate + nad c Nicotinamide adenine dinucleotide -> h c H+ + nadh c Nicotinamide adenine dinucleotide - reduced + 3c4mop c 3-Carboxy-4-methyl-2-oxopentanoate in the cytosol. 3c2hmp c+nad c→3c4mop c+h c+nadh c (EC 1.1.1.85), encoded by WP_014621727 or WP_011681247.
- ocACP c Octanoyl-ACP (n-C8:0ACP) + h c H+ + malACP c Malonyl-[acyl-carrier protein] -> co2 c CO2 CO2 + ACP c Acyl carrier protein + 3odecACP c 3-Oxodecanoyl-[acyl-carrier protein] in the cytosol. h c+malACP c+ocACP c→3odecACP c+ACP c+co2 c (EC 2.3.1.86), encoded by WP_011680782.
- h c H+ + nadph c Nicotinamide adenine dinucleotide phosphate - reduced + 3odecACP c 3-Oxodecanoyl-[acyl-carrier protein] <-> nadp c Nicotinamide adenine dinucleotide phosphate + 3hdecACP c (R)-3-Hydroxydecanoyl-[acyl-carrier protein] in the cytosol. 3odecACP c+h c+nadph c⇌3hdecACP c+nadp c (EC 1.1.1.100, 2.3.1.86, 2.3.1.85), encoded by WP_002949780.
- 3hdecACP c (R)-3-Hydroxydecanoyl-[acyl-carrier protein] -> tdec2eACP c Trans-Dec-2-enoyl-[acyl-carrier protein] + h2o c H2O H2O in the cytosol. 3hdecACP c→h2o c+tdec2eACP c (EC 2.3.1.86, 2.3.1.85, 4.2.1.59, 4.2.1.58, 4.2.1.60, 4.2.1.61), encoded by WP_002885470.
- icit c Isocitrate + nadp c Nicotinamide adenine dinucleotide phosphate <-> akg c 2-Oxoglutarate + nadph c Nicotinamide adenine dinucleotide phosphate - reduced + co2 c CO2 CO2 in the cytosol. icit c+nadp c⇌akg c+co2 c+nadph c (EC 1.1.1.42), encoded by WP_014621727 or WP_011681247.
- akg c 2-Oxoglutarate + asp L c L-Aspartate <-> glu L c L-Glutamate + oaa c Oxaloacetate in the cytosol. akg c+asp L c⇌glu L c+oaa c (EC 2.6.1.1), encoded by WP_011680586 or WP_014621227 or WP_014621460 or WP_011226456 or WP_014621827 or WP_011680761.
- accoa c Acetyl-CoA + glu L c L-Glutamate -> acglu c N-Acetyl-L-glutamate + h c H+ + coa c Coenzyme A in the cytosol. accoa c+glu L c→acglu c+coa c+h c (EC 2.3.1.1), encoded by WP_014621229.
- acglu c N-Acetyl-L-glutamate + atp c ATP C10H12N5O13P3 -> adp c ADP C10H12N5O10P2 + acg5p c N-Acetyl-L-glutamyl 5-phosphate in the cytosol. acglu c+atp c→acg5p c+adp c (EC 2.7.2.8), encoded by WP_014608052.
- pi c Phosphate + nadp c Nicotinamide adenine dinucleotide phosphate + acg5sa c N-Acetyl-L-glutamate 5-semialdehyde <-> acg5p c N-Acetyl-L-glutamyl 5-phosphate + h c H+ + nadph c Nicotinamide adenine dinucleotide phosphate - reduced in the cytosol. acg5sa c+nadp c+pi c⇌acg5p c+h c+nadph c (EC 1.2.1.38), encoded by WP_014621228.
- h c H+ + adn c Adenosine + h2o c H2O H2O -> ins c Inosine + nh4 c Ammonium in the cytosol. adn c+h c+h2o c→ins c+nh4 c (EC 3.5.4.4), encoded by WP_011225786.
- pi c Phosphate + ins c Inosine <-> r1p c Alpha-D-Ribose 1-phosphate + hxan c Hypoxanthine in the cytosol. ins c+pi c⇌hxan c+r1p c (EC 2.4.2.1, 2.4.2.15), encoded by WP_011681179.
- prpp c 5-Phospho-alpha-D-ribose 1-diphosphate + hxan c Hypoxanthine -> imp c IMP C10H11N4O8P + ppi c Diphosphate in the cytosol. hxan c+prpp c→imp c+ppi c (EC 2.4.2.8), encoded by WP_002948598.
- imp c IMP C10H11N4O8P + nad c Nicotinamide adenine dinucleotide + h2o c H2O H2O -> h c H+ + nadh c Nicotinamide adenine dinucleotide - reduced + xmp c Xanthosine 5'-phosphate in the cytosol. h2o c+imp c+nad c→h c+nadh c+xmp c (EC 1.1.1.205), encoded by WP_011227627.
- utp c UTP C9H11N2O15P3 + h c H+ + acgam1p c N-Acetyl-D-glucosamine 1-phosphate -> uacgam c UDP-N-acetyl-D-glucosamine + ppi c Diphosphate in the cytosol. acgam1p c+h c+utp c→ppi c+uacgam c (EC 2.7.7.23), encoded by WP_011680891.
- amp c AMP C10H12N5O7P + pppi c Inorganic triphosphate <-> adp c ADP C10H12N5O10P2 + ppi c Diphosphate in the cytosol. amp c+pppi c⇌adp c+ppi c (EC 2.7.4.3), encoded by WP_002952136.
- utp c UTP C9H11N2O15P3 + h c H+ + g1p c D-Glucose 1-phosphate <-> ppi c Diphosphate + udpg c UDPglucose in the cytosol. g1p c+h c+utp c⇌ppi c+udpg c (EC 2.7.7.64, 2.7.7.9), encoded by WP_014621993.
- h c H+ + nac c Nicotinate + prpp c 5-Phospho-alpha-D-ribose 1-diphosphate <-> nicrnt c Nicotinate D-ribonucleotide + ppi c Diphosphate in the cytosol. h c+nac c+prpp c⇌nicrnt c+ppi c (EC 2.4.2.11), encoded by WP_014621122.
- udpg c UDPglucose <-> udpgal c UDPgalactose in the cytosol. udpg c⇌udpgal c (EC 5.1.3.2), encoded by WP_011681394 or WP_014621668 or WP_002947383.
- udpgal c UDPgalactose -> udpgalfur c UDP-D-galacto-1,4-furanose in the cytosol. udpgal c→udpgalfur c (EC 5.4.99.9), encoded by WP_014621628.
- uacgam c UDP-N-acetyl-D-glucosamine + uagmda c Undecaprenyl-diphospho-N-acetylmuramoyl-L-alanyl-D-glutamyl-meso-2,6-diaminopimeloyl-D-alanyl-D-alanine -> uaagmda c Undecaprenyl-diphospho-N-acetylmuramoyl-(N-acetylglucosamine)-L-ala-D-glu-meso-2,6-diaminopimeloyl-D-ala-D-ala + h c H+ + udp c UDP C9H11N2O12P2 in the cytosol. uacgam c+uagmda c→h c+uaagmda c+udp c (EC 2.4.1.227), encoded by WP_002946385.
- h c H+ + nadph c Nicotinamide adenine dinucleotide phosphate - reduced + uaccg c UDP-N-acetyl-3-O-(1-carboxyvinyl)-D-glucosamine -> uamr c UDP-N-acetylmuramate + nadp c Nicotinamide adenine dinucleotide phosphate in the cytosol. h c+nadph c+uaccg c→nadp c+uamr c (EC 1.3.1.98), encoded by WP_011681479.
- actACP c Acetoacetyl-ACP + h c H+ + nadph c Nicotinamide adenine dinucleotide phosphate - reduced <-> nadp c Nicotinamide adenine dinucleotide phosphate + 3haACP c (3R)-3-Hydroxyacyl-[acyl-carrier protein] in the cytosol. actACP c+h c+nadph c⇌3haACP c+nadp c (EC 1.1.1.100), encoded by WP_002949780.
- 3haACP c (3R)-3-Hydroxyacyl-[acyl-carrier protein] -> but2eACP c But-2-enoyl-[acyl-carrier protein] + h2o c H2O H2O in the cytosol. 3haACP c→but2eACP c+h2o c (EC 4.2.1.58), encoded by WP_002885470.
- id3acald c Indole 3 acetaldehyde C10H9NO + nadp c Nicotinamide adenine dinucleotide phosphate + h2o c H2O H2O -> 2 h c H+ + nadph c Nicotinamide adenine dinucleotide phosphate - reduced + ind3ac c Indole 3 acetate C10H8NO2 in the cytosol. h2o c+nadp c+id3acald c→2.0h c+nadph c+ind3ac c (EC 1.2.1.5), encoded by WP_002951091.
- 2cpr5p c 1-(2-Carboxyphenylamino)-1-deoxy-D-ribulose 5-phosphate + h c H+ -> co2 c CO2 CO2 + 3ig3p c C'-(3-Indolyl)-glycerol 3-phosphate + h2o c H2O H2O in the cytosol. 2cpr5p c+h c→3ig3p c+co2 c+h2o c (EC 4.1.1.48), encoded by WP_011681518.
- ser L c L-Serine + 3ig3p c C'-(3-Indolyl)-glycerol 3-phosphate -> g3p c Glyceraldehyde 3-phosphate + trp L c L-Tryptophan + h2o c H2O H2O in the cytosol. 3ig3p c+ser L c→g3p c+h2o c+trp L c (EC 4.2.1.20), encoded by (WP_014608624 and WP_014608623) or WP_014608624 or WP_014608623.
- fdp c D-Fructose 1,6-bisphosphate <-> g3p c Glyceraldehyde 3-phosphate + dhap c Dihydroxyacetone phosphate in the cytosol. fdp c⇌dhap c+g3p c (EC 4.1.2.13), encoded by WP_014608782.
- s17bp c Sedoheptulose 1,7-bisphosphate <-> dhap c Dihydroxyacetone phosphate + e4p c D-Erythrose 4-phosphate in the cytosol. s17bp c⇌dhap c+e4p c (EC 4.1.2.13), encoded by WP_014608782.
- h c H+ + nadh c Nicotinamide adenine dinucleotide - reduced + dhap c Dihydroxyacetone phosphate -> glyc3p c Glycerol 3-phosphate + nad c Nicotinamide adenine dinucleotide in the cytosol. dhap c+h c+nadh c→glyc3p c+nad c (EC 1.1.1.94, 1.1.1.8), encoded by WP_011226601.
- glyc3p c Glycerol 3-phosphate + cdpdddecg c CDP-1,2-didodecanoylglycerol -> h c H+ + cmp c CMP C9H12N3O8P + pgp120 c Phosphatidylglycerophosphate (didodecanoyl, n-C12:0) in the cytosol. cdpdddecg c+glyc3p c→cmp c+h c+pgp120 c (EC 2.7.8.5), encoded by WP_002947777.
- h c H+ + malACP c Malonyl-[acyl-carrier protein] + cdec3eACP c Cis-dec-3-enoyl-[acyl-carrier protein] (n-C10:1) -> co2 c CO2 CO2 + ACP c Acyl carrier protein + 3ocddec5eACP c 3-oxo-cis-dodec-5-enoyl-[acyl-carrier protein] in the cytosol. cdec3eACP c+h c+malACP c→3ocddec5eACP c+ACP c+co2 c (EC 2.3.1.41), encoded by WP_011680782.
- h c H+ + nadph c Nicotinamide adenine dinucleotide phosphate - reduced + 3ocddec5eACP c 3-oxo-cis-dodec-5-enoyl-[acyl-carrier protein] -> nadp c Nicotinamide adenine dinucleotide phosphate + 3hcddec5eACP c (R)-3-hydroxy-cis-dodec-5-enoyl-[acyl-carrier protein] in the cytosol. 3ocddec5eACP c+h c+nadph c→3hcddec5eACP c+nadp c (EC 1.1.1.100), encoded by WP_002949780.
- 3hcddec5eACP c (R)-3-hydroxy-cis-dodec-5-enoyl-[acyl-carrier protein] -> t3c5ddeceACP c Trans-3-cis-5-dodecenoyl-[acyl-carrier protein] + h2o c H2O H2O in the cytosol. 3hcddec5eACP c→h2o c+t3c5ddeceACP c (EC 4.2.1.61), encoded by WP_002885470.